Lactobacillus fermentum strain 39 (Tjmoutinho/Lactobacillus): Transport
Organism: Limosilactobacillus fermentum
88 reactions and 57 genes.
The model file names no subsystems; reactions are grouped by the subsystem or pathway that their identifiers have in BiGG, VMH, KEGG or MetaCyc, so a group may be only a fragment of its pathway.

reaction | equation | compartment | EC | gene rule | PMID
hydrogenase (ubiquinone-8: 2 protons) | 2 H+ [cytosol] + H2 [cytosol] + Ubiquinone-8 [cytosol] -> 2 H+ [extracellular] + Ubiquinol-8 [cytosol] | several | 1.18.99.1 | 1613__SBML_DOT-SBML_DOT__peg_._892 | -
L-methionine R-oxide transport via ABC system | H2O [cytosol] + ATP [cytosol] + L-methionine R-oxide [extracellular] -> ADP [cytosol] + Phosphate [cytosol] + H+ [cytosol] + L-methionine R-oxide [cytosol] | several | - | 1613__SBML_DOT-SBML_DOT__peg_._135 or 1613__SBML_DOT-SBML_DOT__peg_._1381 or 1613__SBML_DOT-SBML_DOT__peg_._813 | -
Lead (Pb+2) ABC transporter | H2O [cytosol] + ATP [cytosol] + Pb [cytosol] -> ADP [cytosol] + Phosphate [cytosol] + H+ [cytosol] + Pb [extracellular] | several | - | 1613__SBML_DOT-SBML_DOT__peg_._1669 or 1613__SBML_DOT-SBML_DOT__peg_._1678 or 1613__SBML_DOT-SBML_DOT__peg_._733 | -
glycine transport in/out via proton symport | Glycine [extracellular] + H+ [extracellular] <-> Glycine [cytosol] + H+ [cytosol] | several | 2.A.3.1.- | 1613__SBML_DOT-SBML_DOT__peg_._123 or 1613__SBML_DOT-SBML_DOT__peg_._1532 | -
salicin transport via PEP:Pyr PTS | Phosphoenolpyruvate [cytosol] + Salicin [extracellular] <-> Pyruvate [cytosol] + Salicin-6P [cytosol] | several | - | 1613__SBML_DOT-SBML_DOT__peg_._1258 or 1613__SBML_DOT-SBML_DOT__peg_._1321 | -
D-glucosamine transport via PEP:Pyr PTS | Phosphoenolpyruvate [cytosol] + GLUM [extracellular] <-> Pyruvate [cytosol] + D-Glucosamine phosphate [cytosol] | several | - | 1613__SBML_DOT-SBML_DOT__peg_._1258 or 1613__SBML_DOT-SBML_DOT__peg_._1321 | -
D-fructose transport via PEP:Pyr PTS | Phosphoenolpyruvate [cytosol] + D-Fructose [extracellular] <-> Pyruvate [cytosol] + D-fructose-1-phosphate [cytosol] | several | - | 1613__SBML_DOT-SBML_DOT__peg_._1258 or 1613__SBML_DOT-SBML_DOT__peg_._1321 | -
mannitol transport via PEP:Pyr PTS | Phosphoenolpyruvate [cytosol] + D-Mannitol [extracellular] <-> Pyruvate [cytosol] + D-mannitol-1-phosphate [cytosol] | several | - | 1613__SBML_DOT-SBML_DOT__peg_._1258 or 1613__SBML_DOT-SBML_DOT__peg_._1321 | -
maltose transport via PEP:Pyr PTS | Phosphoenolpyruvate [cytosol] + Maltose [extracellular] <-> Pyruvate [cytosol] + maltose-6-phosphate [cytosol] | several | - | 1613__SBML_DOT-SBML_DOT__peg_._1258 or 1613__SBML_DOT-SBML_DOT__peg_._1321 | -
sucrose transport via PEP:Pyr PTS | Phosphoenolpyruvate [cytosol] + Sucrose [extracellular] <-> Pyruvate [cytosol] + 6-Phosphosucrose [cytosol] | several | - | (1613__SBML_DOT-SBML_DOT__peg_._1258 or 1613__SBML_DOT-SBML_DOT__peg_._1321) and 1613__SBML_DOT-SBML_DOT__peg_._1792 and 1613__SBML_DOT-SBML_DOT__peg_._1792 | -
Galactitol transport via PEP:Pyr PTS | Phosphoenolpyruvate [cytosol] + Dulcose [extracellular] <-> Pyruvate [cytosol] + Galactitol 1-phosphate [cytosol] | several | - | 1613__SBML_DOT-SBML_DOT__peg_._1258 or 1613__SBML_DOT-SBML_DOT__peg_._1321 | -
N-Acetyl-D-glucosamine transport via PEP:Pyr PTS | Phosphoenolpyruvate [cytosol] + N-Acetyl-D-glucosamine [extracellular] <-> Pyruvate [cytosol] + N-Acetyl-D-glucosamine 6-phosphate [cytosol] | several | - | 1613__SBML_DOT-SBML_DOT__peg_._1258 or 1613__SBML_DOT-SBML_DOT__peg_._1321 | -
arbutin transport via PEP:Pyr PTS | Phosphoenolpyruvate [cytosol] + Ursin [extracellular] <-> Pyruvate [cytosol] + Arbutin-6P [cytosol] | several | - | 1613__SBML_DOT-SBML_DOT__peg_._1258 or 1613__SBML_DOT-SBML_DOT__peg_._1321 | -
D-sorbitol transport via PEP:Pyr PTS | Phosphoenolpyruvate [cytosol] + Sorbitol [extracellular] <-> Pyruvate [cytosol] + Sorbitol 6-phosphate [cytosol] | several | - | 1613__SBML_DOT-SBML_DOT__peg_._1258 or 1613__SBML_DOT-SBML_DOT__peg_._1321 | -
D-mannose transport via PEP:Pyr PTS | Phosphoenolpyruvate [cytosol] + D-Mannose [extracellular] <-> Pyruvate [cytosol] + D-mannose-6-phosphate [cytosol] | several | - | 1613__SBML_DOT-SBML_DOT__peg_._342 or ((1613__SBML_DOT-SBML_DOT__peg_._1258 or 1613__SBML_DOT-SBML_DOT__peg_._1321) and 1613__SBML_DOT-SBML_DOT__peg_._340 and 1613__SBML_DOT-SBML_DOT__peg_._340 and 1613__SBML_DOT-SBML_DOT__peg_._341) | -
D-glucose transport via PEP:Pyr PTS | D-Glucose [extracellular] + Phosphoenolpyruvate [cytosol] <-> Pyruvate [cytosol] + D-glucose-6-phosphate [cytosol] | several | - | 1613__SBML_DOT-SBML_DOT__peg_._1258 or 1613__SBML_DOT-SBML_DOT__peg_._1321 | -
trehalose transport via PEP:Pyr PTS | Phosphoenolpyruvate [cytosol] + TRHL [extracellular] <-> Pyruvate [cytosol] + Trehalose 6-phosphate [cytosol] | several | - | (1613__SBML_DOT-SBML_DOT__peg_._1258 or 1613__SBML_DOT-SBML_DOT__peg_._1321) and 1613__SBML_DOT-SBML_DOT__peg_._850 and 1613__SBML_DOT-SBML_DOT__peg_._850 | -
cellobiose transport via PEP:Pyr PTS | Phosphoenolpyruvate [cytosol] + CELB [extracellular] <-> Pyruvate [cytosol] + cellobiose 6-phoshate [cytosol] | several | - | 1613__SBML_DOT-SBML_DOT__peg_._1165 | -
Cadmium-translocating P-type ATPase | H2O [cytosol] + ATP [cytosol] + Cd2+ [cytosol] -> ADP [cytosol] + Phosphate [cytosol] + H+ [cytosol] + Cd2+ [extracellular] | several | 3.6.3.3, 3.6.3.46, 3.A.3.-.- | 1613__SBML_DOT-SBML_DOT__peg_._1669 or 1613__SBML_DOT-SBML_DOT__peg_._1678 or 1613__SBML_DOT-SBML_DOT__peg_._733 | -
H2Ot5 | H2O [cytosol] -> H2O [extracellular] | several | - | - | -
Na+/glutamate symport | L-Glutamate [extracellular] + Na+ [extracellular] <-> L-Glutamate [cytosol] + Na+ [cytosol] | several | - | 1613__SBML_DOT-SBML_DOT__peg_._1329 | -
glycerol-3-phosphate transport in via proton symport | H+ [extracellular] + Glycerol-3-phosphate [extracellular] <-> H+ [cytosol] + Glycerol-3-phosphate [cytosol] | several | - | 1613__SBML_DOT-SBML_DOT__peg_._726 | -
L-arabinose transport via proton symport | H+ [extracellular] + L-Arabinose [extracellular] <-> H+ [cytosol] + L-Arabinose [cytosol] | several | - | 1613__SBML_DOT-SBML_DOT__peg_._1491 | -
D-gluconate transport via proton symport, reversible | H+ [extracellular] + GLCN [extracellular] <-> H+ [cytosol] + GLCN [cytosol] | several | - | 1613__SBML_DOT-SBML_DOT__peg_._1084 | -
Ammonia transport via diffusion | NH3 [extracellular] <-> NH3 [cytosol] | several | - | 1613__SBML_DOT-SBML_DOT__peg_._764 | -
arginine/ornithine antiporter | L-Arginine [extracellular] + Ornithine [cytosol] <-> L-Arginine [cytosol] + Ornithine [extracellular] | several | - | 1613__SBML_DOT-SBML_DOT__peg_._33 or 1613__SBML_DOT-SBML_DOT__peg_._923 | -
nickel transport via ABC system | H2O [cytosol] + ATP [cytosol] + Ni2+ [extracellular] -> ADP [cytosol] + Phosphate [cytosol] + H+ [cytosol] + Ni2+ [cytosol] | several | 3.6.3.24, 7.2.2.i | 1613__SBML_DOT-SBML_DOT__peg_._1512 | -
iron (II) transport via ABC system | H2O [cytosol] + ATP [cytosol] + Fe2+ [extracellular] -> ADP [cytosol] + Phosphate [cytosol] + H+ [cytosol] + Fe2+ [cytosol] | several | - | 1613__SBML_DOT-SBML_DOT__peg_._1134 | -
NMN permease | Nicotinamide ribonucleotide [extracellular] <-> Nicotinamide ribonucleotide [cytosol] | several | - | 1613__SBML_DOT-SBML_DOT__peg_._1000 | -
phosphate-transporting ATPase | H2O [cytosol] + ATP [cytosol] + Phosphate [extracellular] <-> ADP [cytosol] + 2 Phosphate [cytosol] + H+ [cytosol] | several | 3.6.3.27, 3.A.1.7.-, 7.3.2.1 | (1613__SBML_DOT-SBML_DOT__peg_._1206 or 1613__SBML_DOT-SBML_DOT__peg_._276) and 1613__SBML_DOT-SBML_DOT__peg_._273 and 1613__SBML_DOT-SBML_DOT__peg_._274 and 1613__SBML_DOT-SBML_DOT__peg_._275 | -
nonpolar-amino-acid-transporting ATPase | H2O [cytosol] + ATP [cytosol] + L-Methionine [extracellular] -> ADP [cytosol] + Phosphate [cytosol] + L-Methionine [cytosol] + H+ [cytosol] | several | 3.6.3.22 | 1613__SBML_DOT-SBML_DOT__peg_._135 or 1613__SBML_DOT-SBML_DOT__peg_._1381 or 1613__SBML_DOT-SBML_DOT__peg_._813 | -
cytochrome oxidase bo3 (ubiquinol-8: 2.5 protons) | 0.5 O2 [cytosol] + 2.5 H+ [cytosol] + Ubiquinol-8 [cytosol] -> H2O [cytosol] + 2.5 H+ [extracellular] + Ubiquinone-8 [cytosol] | several | - | 1613__SBML_DOT-SBML_DOT__peg_._892 and 1613__SBML_DOT-SBML_DOT__peg_._893 | -
zinc transport via ABC system | H2O [cytosol] + ATP [cytosol] + Zn2+ [extracellular] -> ADP [cytosol] + Phosphate [cytosol] + Zn2+ [cytosol] + H+ [cytosol] | several | 3.A.1.15.-, 7.2.2.s | 1613__SBML_DOT-SBML_DOT__peg_._798 | -
D-serine transport via proton symport | H+ [extracellular] + D-Serine [extracellular] <-> H+ [cytosol] + D-Serine [cytosol] | several | 2.A.3.1.- | 1613__SBML_DOT-SBML_DOT__peg_._123 or 1613__SBML_DOT-SBML_DOT__peg_._1532 | -
SERt2 | L-Serine [extracellular] + H+ [extracellular] <-> L-Serine [cytosol] + H+ [cytosol] | several | 2.A.42.-.- | 1613__SBML_DOT-SBML_DOT__peg_._123 or 1613__SBML_DOT-SBML_DOT__peg_._1532 | -
D-xylose transport in via proton symport | H+ [extracellular] + Xylose [extracellular] <-> H+ [cytosol] + Xylose [cytosol] | several | - | 1613__SBML_DOT-SBML_DOT__peg_._1491 | -
D-methionine transport via ABC system | H2O [cytosol] + ATP [cytosol] + D-Methionine [extracellular] -> ADP [cytosol] + Phosphate [cytosol] + H+ [cytosol] + D-Methionine [cytosol] | several | 7.4.2.j | 1613__SBML_DOT-SBML_DOT__peg_._135 or 1613__SBML_DOT-SBML_DOT__peg_._1381 or 1613__SBML_DOT-SBML_DOT__peg_._813 | -
Xanthine ion-coupled transport | H+ [extracellular] + XAN [extracellular] <-> H+ [cytosol] + XAN [cytosol] | several | 2.A.40.-.- | 1613__SBML_DOT-SBML_DOT__peg_._1703 or 1613__SBML_DOT-SBML_DOT__peg_._1798 | -
allantoin transport in via proton symport | H+ [extracellular] + Allantoin [extracellular] <-> H+ [cytosol] + Allantoin [cytosol] | several | - | 1613__SBML_DOT-SBML_DOT__peg_._702 | -
riboflavin transport in via proton symport | H+ [extracellular] + Riboflavin [extracellular] <-> H+ [cytosol] + Riboflavin [cytosol] | several | - | 1613__SBML_DOT-SBML_DOT__peg_._84 | -
D-alanine transport via proton symport | H+ [extracellular] + D-Alanine [extracellular] <-> H+ [cytosol] + D-Alanine [cytosol] | several | 2.A.3.1.- | (1613__SBML_DOT-SBML_DOT__peg_._123 or 1613__SBML_DOT-SBML_DOT__peg_._1532) or (1613__SBML_DOT-SBML_DOT__peg_._123 or 1613__SBML_DOT-SBML_DOT__peg_._1532) | -
D-galactose transport in via proton symport | H+ [extracellular] + Galactose [extracellular] <-> H+ [cytosol] + Galactose [cytosol] | several | - | 1613__SBML_DOT-SBML_DOT__peg_._1491 or 1613__SBML_DOT-SBML_DOT__peg_._1320 | -
cytosine transport in via proton symport | H+ [extracellular] + Cytosine [extracellular] <-> H+ [cytosol] + Cytosine [cytosol] | several | - | 1613__SBML_DOT-SBML_DOT__peg_._702 | -
Na+/malate symporter | L-Malate [extracellular] + Na+ [extracellular] <-> L-Malate [cytosol] + Na+ [cytosol] | several | - | 1613__SBML_DOT-SBML_DOT__peg_._1503 | -
Maltose permease MAL31 | H+ [extracellular] + L-Malate [extracellular] <-> H+ [cytosol] + L-Malate [cytosol] | several | 2.A.56.-.- | 1613__SBML_DOT-SBML_DOT__peg_._1503 | -
Thiamine transporter | H+ [extracellular] + Thiamin [extracellular] <-> H+ [cytosol] + Thiamin [cytosol] | several | - | 1613__SBML_DOT-SBML_DOT__peg_._702 | -
L-lysine reversible transport via proton symport | L-Lysine [extracellular] + H+ [extracellular] <-> L-Lysine [cytosol] + H+ [cytosol] | several | - | 1613__SBML_DOT-SBML_DOT__peg_._1471 | -
ATP phosphohydrolase (ferric-ion-transporting) | H2O [cytosol] + ATP [cytosol] + fe3 [extracellular] -> ADP [cytosol] + Phosphate [cytosol] + H+ [cytosol] + fe3 [cytosol] | several | 3.6.3.30, 7.2.2.e | - | -
Proton sodium antiport | H+ [cytosol] + Na+ [extracellular] <-> H+ [extracellular] + Na+ [cytosol] | several | - | (1613__SBML_DOT-SBML_DOT__peg_._1380 or 1613__SBML_DOT-SBML_DOT__peg_._812) or 1613__SBML_DOT-SBML_DOT__peg_._1065 | -
Nitrate reductase (Menaquinol-8) | 2 H+ [cytosol] + Nitrate [cytosol] + Menaquinol 8 [cytosol] <-> H2O [cytosol] + 2 H+ [extracellular] + Nitrite [cytosol] + Menaquinone 8 [cytosol] | several | - | 1613__SBML_DOT-SBML_DOT__peg_._1095 and 1613__SBML_DOT-SBML_DOT__peg_._1096 and 1613__SBML_DOT-SBML_DOT__peg_._1097 and 1613__SBML_DOT-SBML_DOT__peg_._1098 | -
cobalt transport in/out via permease (no H+) | Co2+ [cytosol] <-> Co2+ [extracellular] | several | - | 1613__SBML_DOT-SBML_DOT__peg_._1781 or 1613__SBML_DOT-SBML_DOT__peg_._1799 | -
Nitrate reductase (Ubiquinol-8) | 2 H+ [cytosol] + Nitrate [cytosol] + Ubiquinol-8 [cytosol] -> H2O [cytosol] + 2 H+ [extracellular] + Nitrite [cytosol] + Ubiquinone-8 [cytosol] | several | 1.7.99.4 | 1613__SBML_DOT-SBML_DOT__peg_._1095 and 1613__SBML_DOT-SBML_DOT__peg_._1096 and 1613__SBML_DOT-SBML_DOT__peg_._1097 and 1613__SBML_DOT-SBML_DOT__peg_._1098 | -
L-methionine S-oxide transport via ABC system | H2O [cytosol] + ATP [cytosol] + L-Methionine S-oxide [extracellular] -> ADP [cytosol] + Phosphate [cytosol] + H+ [cytosol] + L-Methionine S-oxide [cytosol] | several | - | 1613__SBML_DOT-SBML_DOT__peg_._135 or 1613__SBML_DOT-SBML_DOT__peg_._1381 or 1613__SBML_DOT-SBML_DOT__peg_._813 | -
Transport of a-ketoglutarate, extracellular | 2-Oxoglutarate [extracellular] + H+ [extracellular] <-> 2-Oxoglutarate [cytosol] + H+ [cytosol] | several | 2.A.1.6.- | 1613__SBML_DOT-SBML_DOT__peg_._1503 or 1613__SBML_DOT-SBML_DOT__peg_._1250 | -
Mercury (Hg+2) ABC transporter | H2O [cytosol] + ATP [cytosol] + Hg2+ [cytosol] -> ADP [cytosol] + Phosphate [cytosol] + H+ [cytosol] + Hg2+ [extracellular] | several | - | 1613__SBML_DOT-SBML_DOT__peg_._1669 or 1613__SBML_DOT-SBML_DOT__peg_._1678 or 1613__SBML_DOT-SBML_DOT__peg_._733 | -
cytochrome oxidase bd (menaquinol-8: 2 protons) | 0.5 O2 [cytosol] + 2 H+ [cytosol] + Menaquinol 8 [cytosol] -> H2O [cytosol] + 2 H+ [extracellular] + Menaquinone 8 [cytosol] | several | - | 1613__SBML_DOT-SBML_DOT__peg_._892 or 1613__SBML_DOT-SBML_DOT__peg_._893 | -
Biotin ABC transporter | H2O [cytosol] + ATP [cytosol] + BIOT [extracellular] -> ADP [cytosol] + Phosphate [cytosol] + H+ [cytosol] + BIOT [cytosol] | several | - | 1613__SBML_DOT-SBML_DOT__peg_._943 | -
O2 transport via diffusion | O2 [extracellular] <-> O2 [cytosol] | several | - | - | -
Uracil permease | H+ [extracellular] + Uracil [extracellular] <-> H+ [cytosol] + Uracil [cytosol] | several | 2.A.40.-.- | 1613__SBML_DOT-SBML_DOT__peg_._702 or 1613__SBML_DOT-SBML_DOT__peg_._1818 | -
ATP phosphohydrolase (polar-amino-acid-importing) | H2O [cytosol] + ATP [cytosol] + L-Glutamine [extracellular] -> ADP [cytosol] + Phosphate [cytosol] + L-Glutamine [cytosol] + H+ [cytosol] | several | 3.6.3.21, 7.4.2.1 | 1613__SBML_DOT-SBML_DOT__peg_._122 | -
Potassium uptake | K+ [extracellular] <-> K+ [cytosol] | several | 1.A.1.-.- | 1613__SBML_DOT-SBML_DOT__peg_._453 | -
thiamine transport via ABC system | H2O [cytosol] + ATP [cytosol] + Thiamin [extracellular] -> ADP [cytosol] + Phosphate [cytosol] + H+ [cytosol] + Thiamin [cytosol] | several | 7.6.2.p | 1613__SBML_DOT-SBML_DOT__peg_._738 and 1613__SBML_DOT-SBML_DOT__peg_._739 | -
CO2 transporter via diffusion | CO2 [extracellular] <-> CO2 [cytosol] | several | - | - | -
oxidized glutathione irreversible uniport | Oxidized glutathione [extracellular] -> Oxidized glutathione [cytosol] | several | - | - | -
Heme transport via ABC system | H2O [cytosol] + ATP [cytosol] + Heme [extracellular] -> ADP [cytosol] + Phosphate [cytosol] + Heme [cytosol] + H+ [cytosol] | several | - | - | -
TYRt6 | H+ [extracellular] + L-Tyrosine [extracellular] -> H+ [cytosol] + L-Tyrosine [cytosol] | several | 2.A.3.1.- | - | -
HISt2 | H+ [extracellular] + L-Histidine [extracellular] -> H+ [cytosol] + L-Histidine [cytosol] | several | - | - | -
manganese transport in via proton symport | Mn2+ [extracellular] + H+ [extracellular] -> Mn2+ [cytosol] + H+ [cytosol] | several | 2.A.55.-.- | - | -
thiosulfate transport via ABC system | H2O [cytosol] + ATP [cytosol] + H2S2O3 [extracellular] -> ADP [cytosol] + Phosphate [cytosol] + H+ [cytosol] + H2S2O3 [cytosol] | several | 3.6.3.25, 7.3.2.d | - | -
L-tryptophan transport in via proton symport | L-Tryptophan [extracellular] + H+ [extracellular] -> L-Tryptophan [cytosol] + H+ [cytosol] | several | 2.A.3.1.- | - | -
NADH dehydrogenase (demethylmenaquinone-8 & 2.8 protons) | NAD [cytosol] + 2.8 H+ [extracellular] + 2-Demethylmenaquinol 8 [cytosol] -> NADH [cytosol] + 3.8 H+ [cytosol] + 2-Demethylmenaquinone 8 [cytosol] | several | 1.6.5.3 | - | -
spermidine transport via ABC system | H2O [cytosol] + ATP [cytosol] + Spermidine [extracellular] -> ADP [cytosol] + Phosphate [cytosol] + H+ [cytosol] + Spermidine [cytosol] | several | 3.6.3.31 | - | -
Branched chain amino acid:H+ symporter (Leucine) | H+ [extracellular] + L-Leucine [extracellular] -> H+ [cytosol] + L-Leucine [cytosol] | several | - | - | -
Dephospho-CoA transporter | 2 H+ [extracellular] + Dephospho-CoA [extracellular] -> 2 H+ [cytosol] + Dephospho-CoA [cytosol] | several | - | - | -
Menaquinone transport | Menaquinone 7 [extracellular] -> Menaquinone 7 [cytosol] | several | - | - | -
calcium transport in/out via proton antiporter | Ca2+ [extracellular] + H+ [cytosol] -> Ca2+ [cytosol] + H+ [extracellular] | several | 2.A.19.-.- | - | -
chlorideion transport out via diffusion | Cl- [extracellular] -> Cl- [cytosol] | several | - | - | -
folate transport via proton simport | H+ [extracellular] + Folate [extracellular] -> H+ [cytosol] + Folate [cytosol] | several | - | - | -
Octadecanoate transport via proton symport | H+ [extracellular] + ocdca [extracellular] -> H+ [cytosol] + ocdca [cytosol] | several | - | - | -
sulfate transport in via proton symport | Sulfate [extracellular] + H+ [extracellular] -> Sulfate [cytosol] + H+ [cytosol] | several | 2.A.53.-.- | - | -
Branched chain amino acid:H+ symporter (Isoleucine) | H+ [extracellular] + L-Isoleucine [extracellular] -> H+ [cytosol] + L-Isoleucine [cytosol] | several | - | - | -
CoA transporter | CoA [extracellular] -> CoA [cytosol] | several | - | - | -
ADNt2r | H+ [extracellular] + Adenosine [extracellular] -> H+ [cytosol] + Adenosine [cytosol] | several | - | - | -
PHEt6 | L-Phenylalanine [extracellular] + H+ [extracellular] -> L-Phenylalanine [cytosol] + H+ [cytosol] | several | 2.A.3.1.- | - | -
Copper transport via ABC system | H2O [cytosol] + ATP [cytosol] + Cu2+ [extracellular] -> ADP [cytosol] + Phosphate [cytosol] + Cu2+ [cytosol] + H+ [cytosol] | several | - | 1613__SBML_DOT-SBML_DOT__peg_._1669 or 1613__SBML_DOT-SBML_DOT__peg_._1678 or 1613__SBML_DOT-SBML_DOT__peg_._733 | -
Copper-transporting ATPase | H2O [cytosol] + ATP [cytosol] + Cu2+ [cytosol] -> ADP [cytosol] + Phosphate [cytosol] + Cu2+ [extracellular] + H+ [cytosol] | several | 3.6.3.-, 3.6.3.4, 3.A.3.-.- | 1613__SBML_DOT-SBML_DOT__peg_._1669 or 1613__SBML_DOT-SBML_DOT__peg_._1678 or 1613__SBML_DOT-SBML_DOT__peg_._733 | -
Mg2+-importing ATPase | H2O [cytosol] + ATP [cytosol] + Mg [extracellular] -> ADP [cytosol] + Phosphate [cytosol] + H+ [cytosol] + Mg [cytosol] | several | 3.6.3.2, 7.2.2.m | - | -
magnesium transport in/out via permease (no H+) | Mg [cytosol] <-> Mg [extracellular] | several | 1.A.35.-.- | 1613__SBML_DOT-SBML_DOT__peg_._1781 or 1613__SBML_DOT-SBML_DOT__peg_._1799 | -

Genes: 1613__SBML_DOT-SBML_DOT__peg_._892, 1613__SBML_DOT-SBML_DOT__peg_._135, 1613__SBML_DOT-SBML_DOT__peg_._1381, 1613__SBML_DOT-SBML_DOT__peg_._813, 1613__SBML_DOT-SBML_DOT__peg_._1669, 1613__SBML_DOT-SBML_DOT__peg_._1678, 1613__SBML_DOT-SBML_DOT__peg_._733, 1613__SBML_DOT-SBML_DOT__peg_._123, 1613__SBML_DOT-SBML_DOT__peg_._1532, 1613__SBML_DOT-SBML_DOT__peg_._1258, 1613__SBML_DOT-SBML_DOT__peg_._1321, 1613__SBML_DOT-SBML_DOT__peg_._1329, 1613__SBML_DOT-SBML_DOT__peg_._726, 1613__SBML_DOT-SBML_DOT__peg_._1491, 1613__SBML_DOT-SBML_DOT__peg_._1084, 1613__SBML_DOT-SBML_DOT__peg_._764, 1613__SBML_DOT-SBML_DOT__peg_._33, 1613__SBML_DOT-SBML_DOT__peg_._923, 1613__SBML_DOT-SBML_DOT__peg_._1512, 1613__SBML_DOT-SBML_DOT__peg_._1134, 1613__SBML_DOT-SBML_DOT__peg_._1000, 1613__SBML_DOT-SBML_DOT__peg_._1206, 1613__SBML_DOT-SBML_DOT__peg_._276, 1613__SBML_DOT-SBML_DOT__peg_._273, 1613__SBML_DOT-SBML_DOT__peg_._274, 1613__SBML_DOT-SBML_DOT__peg_._275, 1613__SBML_DOT-SBML_DOT__peg_._893, 1613__SBML_DOT-SBML_DOT__peg_._798, 1613__SBML_DOT-SBML_DOT__peg_._1792, 1613__SBML_DOT-SBML_DOT__peg_._1703, 1613__SBML_DOT-SBML_DOT__peg_._1798, 1613__SBML_DOT-SBML_DOT__peg_._702, 1613__SBML_DOT-SBML_DOT__peg_._84, 1613__SBML_DOT-SBML_DOT__peg_._1320, 1613__SBML_DOT-SBML_DOT__peg_._1503, 1613__SBML_DOT-SBML_DOT__peg_._342, 1613__SBML_DOT-SBML_DOT__peg_._340, 1613__SBML_DOT-SBML_DOT__peg_._341, 1613__SBML_DOT-SBML_DOT__peg_._1471, 1613__SBML_DOT-SBML_DOT__peg_._1380, 1613__SBML_DOT-SBML_DOT__peg_._812, 1613__SBML_DOT-SBML_DOT__peg_._1065, 1613__SBML_DOT-SBML_DOT__peg_._1095, 1613__SBML_DOT-SBML_DOT__peg_._1096, 1613__SBML_DOT-SBML_DOT__peg_._1097, 1613__SBML_DOT-SBML_DOT__peg_._1098, 1613__SBML_DOT-SBML_DOT__peg_._1781, 1613__SBML_DOT-SBML_DOT__peg_._1799, 1613__SBML_DOT-SBML_DOT__peg_._1250, 1613__SBML_DOT-SBML_DOT__peg_._850, 1613__SBML_DOT-SBML_DOT__peg_._943, 1613__SBML_DOT-SBML_DOT__peg_._1818, 1613__SBML_DOT-SBML_DOT__peg_._122, 1613__SBML_DOT-SBML_DOT__peg_._453, 1613__SBML_DOT-SBML_DOT__peg_._738, 1613__SBML_DOT-SBML_DOT__peg_._739, 1613__SBML_DOT-SBML_DOT__peg_._1165